Fatty acid elongation in Planococcus faecalis
Subsystem of 1598147.0 (lanl/friendlyNets), a genome-scale metabolic model of Planococcus faecalis. It holds 18 reactions and 13 genes.
The model file names no subsystems; reactions are grouped by the subsystem or pathway that their identifiers have in BiGG, VMH, KEGG or MetaCyc, so a group may be only a fragment of its pathway.

1. (S)-3-Hydroxyhexadecanoyl-CoA:NAD+ oxidoreductase, EC 1.1.1.211, 1.1.1.35
   (S)-3-Hydroxyhexadecanoyl-CoA + NAD ⇌ 3-Oxopalmitoyl-CoA + NADH + H+  (cytosol)
   Genes: WP_078080242.1

2. myristoyl-CoA:acetylCoA C-myristoyltransferase, EC 2.3.1.155, 2.3.1.16
   Myristoyl-CoA + Acetyl-CoA ⇌ CoA + 3-Oxopalmitoyl-CoA  (cytosol)
   Genes: WP_078080243.1 or WP_071154510.1 or WP_071153512.1

3. Hexanoyl-CoA:acetyl-CoA C-acyltransferase, EC 2.3.1.16
   Hexanoyl-CoA + Acetyl-CoA ⇌ 3-Oxooctanoyl-CoA + CoA  (cytosol)
   Genes: WP_078080243.1 or WP_071154510.1 or WP_071153512.1

4. (S)-Hydroxyoctanoyl-CoA:NAD+ oxidoreductase, EC 1.1.1.211, 1.1.1.35
   NAD + (S)-Hydroxyoctanoyl-CoA ⇌ NADH + H+ + 3-Oxooctanoyl-CoA  (cytosol)
   Genes: WP_078080242.1

5. (S)-Hydroxydecanoyl-CoA hydro-lyase, EC 4.2.1.17, 4.2.1.74
   (S)-Hydroxydecanoyl-CoA ⇌ (2E)-Decenoyl-CoA + H2O  (cytosol)
   Genes: WP_071153207.1 or WP_078080574.1 or WP_078080708.1 or WP_071154137.1 or WP_071153677.1 or WP_058385956.1

6. (S)-3-Hydroxydodecanoyl-CoA hydro-lyase, EC 4.2.1.17, 4.2.1.74
   (S)-3-Hydroxydodecanoyl-CoA ⇌ H2O + (2E)-Dodecenoyl-CoA  (cytosol)
   Genes: WP_071153207.1 or WP_078080574.1 or WP_078080708.1 or WP_071154137.1 or WP_071153677.1 or WP_058385956.1

7. (S)-3-Hydroxytetradecanoyl-CoA:NAD+ oxidoreductase, EC 1.1.1.211, 1.1.1.35
   (S)-3-Hydroxytetradecanoyl-CoA + NAD ⇌ 3-Oxotetradecanoyl-CoA + NADH + H+  (cytosol)
   Genes: WP_078080242.1

8. Lauroyl-CoA:acetyl-CoA C-acyltransferase, EC 2.3.1.16
   Acetyl-CoA + Lauroyl-CoA ⇌ CoA + 3-Oxotetradecanoyl-CoA  (cytosol)
   Genes: WP_071154510.1 or WP_071153512.1 or WP_071154510.1 or WP_071153512.1

9. (S)-3-Hydroxyhexadecanoyl-CoA hydro-lyase, EC 4.2.1.17, 4.2.1.74
   (S)-3-Hydroxyhexadecanoyl-CoA ⇌ (2E)-Hexadecenoyl-CoA + H2O  (cytosol)
   Genes: WP_071153207.1 or WP_078080574.1 or WP_078080708.1 or WP_071154137.1 or WP_071153677.1 or WP_058385956.1

10. (S)-Hydroxydecanoyl-CoA:NAD+ oxidoreductase, EC 1.1.1.211, 1.1.1.35
   NAD + (S)-Hydroxydecanoyl-CoA ⇌ 3-Oxodecanoyl-CoA + NADH + H+  (cytosol)
   Genes: WP_078080242.1

11. Octanoyl-CoA:acetyl-CoA C-acyltransferase, EC 2.3.1.16
   Acetyl-CoA + Octanoyl-CoA ⇌ CoA + 3-Oxodecanoyl-CoA  (cytosol)
   Genes: WP_071154510.1 or WP_071153512.1 or WP_078080243.1 or WP_071154510.1 or WP_071153512.1

12. (S)-Hydroxyoctanoyl-CoA hydro-lyase, EC 4.2.1.17, 4.2.1.74
   (S)-Hydroxyoctanoyl-CoA ⇌ H2O + (2E)-Octenoyl-CoA  (cytosol)
   Genes: WP_071153207.1 or WP_078080574.1 or WP_078080708.1 or WP_071154137.1 or WP_071153677.1 or WP_058385956.1

13. Decanoyl-CoA:acetyl-CoA C-acyltransferase, EC 2.3.1.16
   Acetyl-CoA + Decanoyl-CoA ⇌ 3-Oxododecanoyl-CoA + CoA  (cytosol)
   Genes: WP_071154510.1 or WP_071153512.1 or WP_078080243.1 or WP_071154510.1 or WP_071153512.1

14. (S)-3-Hydroxydodecanoyl-CoA:NAD+ oxidoreductase, EC 1.1.1.211, 1.1.1.35
   NAD + (S)-3-Hydroxydodecanoyl-CoA ⇌ NADH + H+ + 3-Oxododecanoyl-CoA  (cytosol)
   Genes: WP_078080242.1

15. (S)-Hydroxyhexanoyl-CoA:NAD+ oxidoreductase, EC 1.1.1.211, 1.1.1.35
   (S)-Hydroxyhexanoyl-CoA + NAD ⇌ 3-Oxohexanoyl-CoA + NADH + H+  (cytosol)
   Genes: WP_078080242.1 or WP_071154137.1 or WP_071153854.1 or WP_078080100.1

16. butanoyl-CoA:acetyl-CoA C-butanoyltransferase, EC 2.3.1.16, 2.3.1.9
   Acetyl-CoA + Butyryl-CoA ⇌ CoA + 3-Oxohexanoyl-CoA  (cytosol)
   Genes: WP_071153035.1 or WP_071154510.1 or WP_071153512.1 or WP_078080243.1 or WP_071154510.1 or WP_071153512.1

17. (S)-3-Hydroxytetradecanoyl-CoA hydro-lyase, EC 4.2.1.17, 4.2.1.74
   (S)-3-Hydroxytetradecanoyl-CoA ⇌ H2O + (2E)-Tetradecenoyl-CoA  (cytosol)
   Genes: WP_071153207.1 or WP_078080574.1 or WP_078080708.1 or WP_071154137.1 or WP_071153677.1 or WP_058385956.1

18. (S)-Hydroxyhexanoyl-CoA hydro-lyase, EC 4.2.1.-, 4.2.1.17, 4.2.1.74
   (S)-Hydroxyhexanoyl-CoA ⇌ H2O + (2E)-Hexenoyl-CoA  (cytosol)
   Genes: WP_071153207.1 or WP_078080574.1 or WP_078080708.1 or WP_071154137.1 or WP_071153677.1 or WP_058385956.1